One subsystem of 1393034.3 (emmamglass/ProbioticsAndWomensHealth), a genome-scale metabolic model of Atopobium deltae: 7 reactions and 7 genes.
The model file names no subsystems; reactions are grouped by the subsystem or pathway that their identifiers have in BiGG, VMH, KEGG or MetaCyc, so a group may be only a fragment of its pathway.
Identifiers like cdf:CD630_30650 are KEGG genes, often of other species, which seem to stand in for this genome's matching genes.

- D-Lyxulose + ATP ⇌ ADP + D-Xylulose5-phosphate + H+ in the cytosol. Xylulokinase (EC 2.7.1.17), encoded by cdf:CD630_30650.
- L-ribulose-5-phosphate ⇌ D-Xylulose5-phosphate in the cytosol. L-ribulose-5-phosphate 4-epimerase (EC 5.1.3.4), encoded by acg:AWM71_00395.
- UTP + Glucose-1-phosphate ⇌ UDP-glucose + PPi in the cytosol. GALU (EC 2.7.7.9), encoded by apv:Apar_1293.
- 2-keto-3-deoxygluconate + NAD ⇌ 2,5-Diketo-3-deoxy-D-gluconate + NADH + H+ in the cytosol. 2-Dehydro-3-deoxy-D-gluconate:NAD+ 5-oxidoreductase (EC 1.1.1.125, 1.1.1.127), encoded by pyg:AWM70_02035.
- 2-Dehydro-3-deoxy-D-xylonate ⇌ Glycolaldehyde + Pyruvate in the cytosol. 2-Dehydro-3-Deoxy-D-Pentonate Glycolaldehyde-Lyase (Pyruvate-Forming) (EC 4.1.2.28), encoded by aalg:AREALGSMS7_00142.
- L-ribulose-5-phosphate ⇌ L-Xylulose 5-phosphate in the cytosol. Ribulose Phosphate 3 Epimerase (EC 5.-.-.-, 5.1.3.1, 5.1.3.22), encoded by acg:AWM71_03790.
- 3-keto-L-gulonate-6-phosphate + H+ → CO2 + L-Xylulose 5-phosphate in the cytosol. 3-dehydro-L-gulonate-6-phosphate carboxy-lyase (EC 4.1.1.85), encoded by acg:AWM71_00405.

Genes: cdf:CD630_30650, apv:Apar_1293, pyg:AWM70_02035, aalg:AREALGSMS7_00142, acg:AWM71_03790, acg:AWM71_00405, acg:AWM71_00395

Subsystem: Pentose and glucuronate interconversions